Pathway: Biosynthesis of secondary metabolites - Helicobacter heilmannii (part 2 of 2)
KEGG pathway hhm01110
Organism: Helicobacter heilmannii (Prokaryotes > Bacteria > Campylobacterota > Helicobacter)
The steps and any description are KEGG's general ones. This genome's genes are matched to them by orthology.

## Further reactions
  L-Aspartate <=> Oxaloacetate. L-Aspartate + 2-Oxoglutarate <=> Oxaloacetate + L-Glutamate (R00355, EC 2.6.1.1). Catalysed by aspartate aminotransferase: BN341_7130.
  Pyruvate <=> Acetyl-CoA. 2 Reduced ferredoxin + Acetyl-CoA + CO2 + 2 H+ <=> 2 Oxidized ferredoxin + Pyruvate + CoA (R01196, EC 1.2.7.1, 1.2.7.11). Catalysed by pyruvate ferredoxin oxidoreductase alpha subunit: BN341_16550; pyruvate ferredoxin oxidoreductase beta subunit: BN341_16560; pyruvate ferredoxin oxidoreductase delta subunit: BN341_16540; 2-oxoglutarate/2-oxoacid ferredoxin oxidoreductase subunit alpha: BN341_4440; 2-oxoglutarate/2-oxoacid ferredoxin oxidoreductase subunit beta: BN341_4430.
  L-Tyrosine <=> 3-(4-Hydroxyphenyl)pyruvate. L-Tyrosine + 2-Oxoglutarate <=> 3-(4-Hydroxyphenyl)pyruvate + L-Glutamate (R00734, EC 2.6.1.1). Catalysed by aspartate aminotransferase: BN341_7130.
  Dimethylallyl diphosphate <=> tRNA containing 6-isopentenyladenosine. Dimethylallyl diphosphate + tRNA adenine <=> Diphosphate + tRNA containing 6-isopentenyladenosine (R01122, EC 2.5.1.75). Catalysed by tRNA dimethylallyltransferase: BN341_17540.
  Dimethylallyl diphosphate <=> 1-Hydroxy-2-methyl-2-butenyl 4-diphosphate. Dimethylallyl diphosphate + 2 Oxidized ferredoxin + H2O <=> 1-Hydroxy-2-methyl-2-butenyl 4-diphosphate + 2 Reduced ferredoxin + 2 H+ (R08210, EC 1.17.7.4). Catalysed by 4-hydroxy-3-methylbut-2-en-1-yl diphosphate reductase: BN341_11750.
  Chorismate <=> 3-[(1-Carboxyvinyl)oxy]benzoate. Chorismate <=> 3-[(1-Carboxyvinyl)oxy]benzoate + H2O (R10666, EC 4.2.1.151). Catalysed by chorismate dehydratase: BN341_10980.
  3-[(1-Carboxyvinyl)oxy]benzoate <=> 6-Amino-6-deoxyfutalosine. S-Adenosyl-L-methionine + 3-[(1-Carboxyvinyl)oxy]benzoate + H2O <=> 6-Amino-6-deoxyfutalosine + L-Methionine + HCO3- (R10667, EC 2.5.1.120). Catalysed by aminodeoxyfutalosine synthase: BN341_4610.
  6-Amino-6-deoxyfutalosine <=> Dehypoxanthine futalosine. 6-Amino-6-deoxyfutalosine + H2O <=> Dehypoxanthine futalosine + Adenine (R10668, EC 3.2.2.30). Catalysed by adenosylhomocysteine/aminodeoxyfutalosine nucleosidase: BN341_17720.
  Dehypoxanthine futalosine <=> Cyclic dehypoxanthine futalosine. Dehypoxanthine futalosine + S-Adenosyl-L-methionine <=> Cyclic dehypoxanthine futalosine + 5'-Deoxyadenosine + L-Methionine (R08588, EC 1.21.98.1). Catalysed by cyclic dehypoxanthinyl futalosine synthase: BN341_4590.
  Cyclic dehypoxanthine futalosine <=> 1,4-Dihydroxy-6-naphthoate. Cyclic dehypoxanthine futalosine <=> 1,4-Dihydroxy-6-naphthoate + Glycerone (R08589, EC 4.1.99.29). Catalysed by 5,8-dihydroxy-2-naphthoate synthase: BN341_4680.
  6-Amino-6-deoxyfutalosine <=> Futalosine. 6-Amino-6-deoxyfutalosine + H2O <=> Futalosine + Ammonia (R10695, EC 3.5.4.40). Catalysed by aminodeoxyfutalosine deaminase: BN341_12800.
  2-Oxoglutarate <=> Succinyl-CoA. 2 Reduced ferredoxin + Succinyl-CoA + CO2 + 2 H+ <=> 2 Oxidized ferredoxin + 2-Oxoglutarate + CoA (R01197, EC 1.2.7.11, 1.2.7.3). Catalysed by 2-oxoglutarate/2-oxoacid ferredoxin oxidoreductase subunit alpha: BN341_4440; 2-oxoglutarate/2-oxoacid ferredoxin oxidoreductase subunit beta: BN341_4430; 2-oxoglutarate ferredoxin oxidoreductase subunit delta: BN341_4450; 2-oxoglutarate ferredoxin oxidoreductase subunit gamma: BN341_4420.
  Uroporphyrinogen I <=> Coproporphyrinogen I. Uroporphyrinogen I <=> Coproporphyrinogen I + 4 CO2 (R04972, EC 4.1.1.37). Catalysed by uroporphyrinogen decarboxylase: BN341_2040.
  Heme <=> Biliverdin-IX-delta. Heme + 3 Reduced acceptor + 3 Oxygen <=> Biliverdin-IX-delta + CO + Fe2+ + 3 Acceptor + 3 H2O (R11816, EC 1.14.99.58). Catalysed by heme oxygenase (biliverdin-IX-beta and delta-forming): BN341_1460.
  3-Phospho-D-glycerate <=> 3-Phospho-D-glyceroyl phosphate. ATP + 3-Phospho-D-glycerate <=> ADP + 3-Phospho-D-glyceroyl phosphate (R01512, EC 2.7.2.3). Catalysed by phosphoglycerate kinase: BN341_230.
  3-Phospho-D-glycerate <=> 3-Phosphonooxypyruvate. 3-Phospho-D-glycerate + NAD+ <=> 3-Phosphonooxypyruvate + NADH + H+ (R01513, EC 1.1.1.95). Catalysed by D-3-phosphoglycerate dehydrogenase / 2-oxoglutarate reductase: BN341_19650.
  L-Serine <=> Pyruvate. L-Serine <=> Pyruvate + Ammonia (R00220, EC 4.3.1.17). Catalysed by L-serine dehydratase: BN341_13000.
  L-Serine <=> O-Phospho-L-serine. O-Phospho-L-serine + H2O <=> L-Serine + Orthophosphate (R00582, EC 3.1.3.3). Catalysed by phosphoserine phosphatase: BN341_16270.
  L-Cystathionine <=> L-Homocysteine. L-Cystathionine + H2O <=> L-Homocysteine + Ammonia + Pyruvate (R01286, EC 4.4.1.13). Catalysed by cysteine-S-conjugate beta-lyase: BN341_5930.
  2-Oxo-5-methylthiopentanoic acid <=> Homomethionine. 2-Oxo-5-methylthiopentanoic acid + L-Amino acid <=> Homomethionine + 2-Oxo acid (R08622, EC 2.6.1.-). Catalysed by branched-chain amino acid aminotransferase: BN341_12760.
  2-Phospho-D-glycerate <=> Phosphoenolpyruvate. 2-Phospho-D-glycerate <=> Phosphoenolpyruvate + H2O (R00658, EC 4.2.1.11). Catalysed by enolase 1/2/3: BN341_1340.
  2-Phospho-D-glycerate <=> 3-Phospho-D-glycerate (R01518, EC 5.4.2.12). Catalysed by 2,3-bisphosphoglycerate-independent phosphoglycerate mutase: BN341_17290, BN341_17370.
  Ammonia <=> L-Glutamine. L-Glutamine + H2O <=> L-Glutamate + Ammonia (R00256, EC 6.3.5.5). Catalysed by carbamoyl-phosphate synthase large subunit: BN341_6920; carbamoyl-phosphate synthase small subunit: BN341_11160.
  L-Proline <=> (S)-1-Pyrroline-5-carboxylate. L-Proline + NAD+ <=> (S)-1-Pyrroline-5-carboxylate + NADH + H+ (R01248, EC 1.5.1.2). Catalysed by pyrroline-5-carboxylate reductase: BN341_16820.
  L-Proline <=> (S)-1-Pyrroline-5-carboxylate. L-Proline + NADP+ <=> (S)-1-Pyrroline-5-carboxylate + NADPH + H+ (R01251, EC 1.5.1.2). Catalysed by pyrroline-5-carboxylate reductase: BN341_16820.
  L-Proline <=> (S)-1-Pyrroline-5-carboxylate. L-Proline + Quinone <=> (S)-1-Pyrroline-5-carboxylate + Hydroquinone (R01253, EC 1.5.5.2). Catalysed by RHH-type transcriptional regulator, proline utilization regulon repressor / proline dehydrogenase / delta 1-pyrroline-5-carboxylate dehydrogenase: BN341_2860.
  CDP-diacylglycerol <=> Phosphatidylserine. CDP-diacylglycerol + L-Serine <=> CMP + Phosphatidylserine (R01800, EC 2.7.8.8). Catalysed by CDP-diacylglycerol---serine O-phosphatidyltransferase: BN341_13680.
  Phosphatidylserine <=> Phosphatidylethanolamine. Phosphatidylserine <=> Phosphatidylethanolamine + CO2 (R02055, EC 4.1.1.65). Catalysed by phosphatidylserine decarboxylase: BN341_10540.
  Phosphatidate <=> CDP-diacylglycerol. CTP + Phosphatidate <=> Diphosphate + CDP-diacylglycerol (R01799, EC 2.7.7.41). Catalysed by phosphatidate cytidylyltransferase: BN341_15880.
  Phosphatidate <=> 1-Acyl-sn-glycerol 3-phosphate. Phosphatidate + CoA <=> 1-Acyl-sn-glycerol 3-phosphate + Acyl-CoA (R02241, EC 2.3.1.51). Catalysed by 1-acyl-sn-glycerol-3-phosphate acyltransferase: BN341_1510.
  Phosphatidylcholine <=> (9Z,12Z,15Z)-Octadecatrienoic acid. Phosphatidylcholine + H2O <=> 1-Acyl-sn-glycero-3-phosphocholine + (9Z,12Z,15Z)-Octadecatrienoic acid (R07859, EC 3.1.1.4). Catalysed by phospholipase A1/A2: BN341_11060, BN341_11090.
  Phosphatidylcholine <=> (9Z,12Z,15Z)-Octadecatrienoic acid. Phosphatidylcholine + H2O <=> 2-Acyl-sn-glycero-3-phosphocholine + (9Z,12Z,15Z)-Octadecatrienoic acid (R07860, EC 3.1.1.32). Catalysed by phospholipase A1/A2: BN341_11060, BN341_11090.
  ADP <=> ATP. ATP + NDP <=> ADP + Nucleoside triphosphate (R00331, EC 2.7.4.6). Catalysed by nucleoside-diphosphate kinase: BN341_4770.
  S-Adenosylmethioninamine + Putrescine <=> Spermidine. S-Adenosylmethioninamine + Putrescine <=> 5'-Methylthioadenosine + Spermidine (R01920, EC 2.5.1.16). Catalysed by spermidine synthase: BN341_4300.
  sn-Glycerol 3-phosphate <=> Glycerone phosphate. sn-Glycerol 3-phosphate + NAD+ <=> Glycerone phosphate + NADH + H+ (R00842, EC 1.1.1.94). Catalysed by glycerol-3-phosphate dehydrogenase (NAD(P)+): BN341_17440.
  sn-Glycerol 3-phosphate <=> Glycerone phosphate. sn-Glycerol 3-phosphate + NADP+ <=> Glycerone phosphate + NADPH + H+ (R00844, EC 1.1.1.94). Catalysed by glycerol-3-phosphate dehydrogenase (NAD(P)+): BN341_17440.
  sn-Glycerol 3-phosphate <=> 1-Acyl-sn-glycerol 3-phosphate. Acyl phosphate + sn-Glycerol 3-phosphate <=> 1-Acyl-sn-glycerol 3-phosphate + Orthophosphate (R12241, EC 2.3.1.275). Catalysed by acyl phosphate:glycerol-3-phosphate acyltransferase: BN341_13230.
  D-Ribulose 5-phosphate <=> D-Xylulose 5-phosphate (R01529, EC 5.1.3.1). Catalysed by ribulose-phosphate 3-epimerase: BN341_300.
  2-Polyprenyl-6-methoxy-1,4-benzoquinone <=> 2-Polyprenyl-3-methyl-6-methoxy-1,4-benzoquinone. 2-Polyprenyl-6-methoxy-1,4-benzoquinone + S-Adenosyl-L-methionine <=> 2-Polyprenyl-3-methyl-6-methoxy-1,4-benzoquinone + S-Adenosyl-L-homocysteine (R08774). Catalysed by demethylmenaquinone methyltransferase / 2-methoxy-6-polyprenyl-1,4-benzoquinol methylase: BN341_11950.
  D-Fructose 1,6-bisphosphate <=> Glycerone phosphate + D-Glyceraldehyde 3-phosphate (R01068, EC 4.1.2.13). Catalysed by fructose-bisphosphate aldolase, class II: BN341_9650.
  D-Glyceraldehyde 3-phosphate <=> Glycerone phosphate (R01015, EC 5.3.1.1). Catalysed by triosephosphate isomerase (TIM): BN341_10010.
  D-Glyceraldehyde 3-phosphate <=> 3-Phospho-D-glyceroyl phosphate. D-Glyceraldehyde 3-phosphate + Orthophosphate + NAD+ <=> 3-Phospho-D-glyceroyl phosphate + NADH + H+ (R01061, EC 1.2.1.12). Catalysed by glyceraldehyde 3-phosphate dehydrogenase (phosphorylating): BN341_190, BN341_4180.
  D-Glyceraldehyde 3-phosphate + D-Fructose 6-phosphate <=> D-Erythrose 4-phosphate + D-Xylulose 5-phosphate. D-Fructose 6-phosphate + D-Glyceraldehyde 3-phosphate <=> D-Erythrose 4-phosphate + D-Xylulose 5-phosphate (R01067, EC 2.2.1.1). Catalysed by transketolase: BN341_6620.
  D-Glyceraldehyde 3-phosphate + Sedoheptulose 7-phosphate <=> D-Xylulose 5-phosphate + D-Ribose 5-phosphate. Sedoheptulose 7-phosphate + D-Glyceraldehyde 3-phosphate <=> D-Ribose 5-phosphate + D-Xylulose 5-phosphate (R01641, EC 2.2.1.1). Catalysed by transketolase: BN341_6620.
  D-Ribose 5-phosphate <=> 5-Phospho-alpha-D-ribose 1-diphosphate. ATP + D-Ribose 5-phosphate <=> AMP + 5-Phospho-alpha-D-ribose 1-diphosphate (R01049, EC 2.7.6.1). Catalysed by ribose-phosphate pyrophosphokinase: BN341_15560.
  D-Glyceraldehyde 3-phosphate + Sedoheptulose 7-phosphate <=> D-Erythrose 4-phosphate + D-Fructose 6-phosphate. Sedoheptulose 7-phosphate + D-Glyceraldehyde 3-phosphate <=> D-Erythrose 4-phosphate + D-Fructose 6-phosphate (R08575, EC 2.2.1.2). Catalysed by transaldolase: BN341_9800.
  D-Fructose 6-phosphate <=> D-Fructose 1,6-bisphosphate. D-Fructose 1,6-bisphosphate + H2O <=> D-Fructose 6-phosphate + Orthophosphate (R00762, EC 3.1.3.11). Catalysed by fructose-1,6-bisphosphatase I: BN341_17240.
  Indole <=> L-Tryptophan. L-Serine + Indole <=> L-Tryptophan + H2O (R00674, EC 4.2.1.20). Catalysed by tryptophan synthase alpha chain: BN341_4070; tryptophan synthase beta chain: BN341_5190.
  L-Arginine <=> Urea + L-Ornithine. L-Arginine + H2O <=> L-Ornithine + Urea (R00551, EC 3.5.3.1). Catalysed by arginase: BN341_10760, BN341_10790.
  L-Arginine <=> Agmatine. L-Arginine <=> Agmatine + CO2 (R00566, EC 4.1.1.19). Catalysed by arginine decarboxylase: BN341_5000.
  Agmatine <=> N-Carbamoylputrescine. Agmatine + H2O <=> N-Carbamoylputrescine + Ammonia (R01416, EC 3.5.3.12). Catalysed by agmatine deiminase: BN341_15810.
  Agmatine <=> N1-[(S)-3-amino-3-carboxypropyl]agmatine. N1-[(S)-3-amino-3-carboxypropyl]agmatine + NADP+ + H2O <=> Agmatine + L-Aspartate 4-semialdehyde + NADPH + H+ (R13291, EC 1.5.1.55). Catalysed by carboxyaminopropylagmatine dehydrogenase: BN341_11410.
  N1-[(S)-3-amino-3-carboxypropyl]agmatine <=> N1-(3-Aminopropyl)agmatine. N1-[(S)-3-amino-3-carboxypropyl]agmatine <=> N1-(3-Aminopropyl)agmatine + CO2 (R13284, EC 4.1.1.127). Catalysed by carboxyaminopropylagmatine decarboxylase: BN341_15650.
  Prephenate <=> 3-(4-Hydroxyphenyl)pyruvate. Prephenate + NAD+ <=> 3-(4-Hydroxyphenyl)pyruvate + CO2 + NADH + H+ (R01728, EC 1.3.1.12). Catalysed by prephenate dehydrogenase: BN341_16860, BN341_16900.
  Isocitrate <=> Oxalosuccinate. Isocitrate + NADP+ <=> Oxalosuccinate + NADPH + H+ (R01899, EC 1.1.1.42). Catalysed by isocitrate dehydrogenase: BN341_13130.
  Oxalosuccinate <=> 2-Oxoglutarate. Oxalosuccinate <=> 2-Oxoglutarate + CO2 (R00268, EC 1.1.1.42). Catalysed by isocitrate dehydrogenase: BN341_13130.
  (S)-Malate <=> Oxaloacetate. (S)-Malate + Quinone <=> Oxaloacetate + Hydroquinone (R00361, EC 1.1.5.4). Catalysed by malate dehydrogenase (quinone): BN341_16930.
  (S)-Malate <=> Fumarate. (S)-Malate <=> Fumarate + H2O (R01082, EC 4.2.1.2). Catalysed by fumarate hydratase, class II: BN341_9930.
  D-Glucose 1-phosphate <=> alpha-D-Glucose 6-phosphate (R00959, EC 5.4.2.2). Catalysed by phosphomannomutase / phosphoglucomutase: BN341_790.
  alpha-D-Glucose 6-phosphate <=> beta-D-Glucose 6-phosphate (R02739, EC 5.3.1.9). Catalysed by glucose-6-phosphate isomerase: BN341_19340, BN341_19360.
  beta-D-Glucose 6-phosphate <=> D-Glucono-1,5-lactone 6-phosphate. beta-D-Glucose 6-phosphate + NADP+ <=> D-Glucono-1,5-lactone 6-phosphate + NADPH + H+ (R02736, EC 1.1.1.363, 1.1.1.49). Catalysed by glucose-6-phosphate 1-dehydrogenase: BN341_19390, BN341_19420.
  D-Glucono-1,5-lactone 6-phosphate <=> 6-Phospho-D-gluconate. D-Glucono-1,5-lactone 6-phosphate + H2O <=> 6-Phospho-D-gluconate (R02035, EC 3.1.1.31). Catalysed by 6-phosphogluconolactonase: BN341_19380, BN341_19410.
  beta-D-Glucose 6-phosphate <=> D-Glucono-1,5-lactone 6-phosphate. beta-D-Glucose 6-phosphate + NAD+ <=> D-Glucono-1,5-lactone 6-phosphate + NADH + H+ (R10907, EC 1.1.1.363). Catalysed by glucose-6-phosphate 1-dehydrogenase: BN341_19390, BN341_19420.
  alpha-D-Glucose 6-phosphate <=> beta-D-Fructose 6-phosphate (R02740, EC 5.3.1.9). Catalysed by glucose-6-phosphate isomerase: BN341_19340, BN341_19360.
  alpha-D-Glucose 6-phosphate <=> D-Fructose 6-phosphate (R13199, EC 5.3.1.9). Catalysed by glucose-6-phosphate isomerase: BN341_19340, BN341_19360.
  D-Glucose 1-phosphate <=> D-Glucose 6-phosphate (R08639, EC 5.4.2.2). Catalysed by phosphomannomutase / phosphoglucomutase: BN341_790.
  D-Glucose 6-phosphate <=> D-Glucose. ATP + D-Glucose <=> ADP + D-Glucose 6-phosphate (R00299, EC 2.7.1.2). Catalysed by glucokinase: BN341_19370, BN341_19400.
  D-Glucono-1,5-lactone <=> D-Gluconic acid. D-Glucono-1,5-lactone + H2O <=> D-Gluconic acid (R01519, EC 3.1.1.17). Catalysed by gluconolactonase: BN341_18400.
  D-Glucose 6-phosphate <=> D-Fructose 6-phosphate (R00771, EC 5.3.1.9). Catalysed by glucose-6-phosphate isomerase: BN341_19340, BN341_19360.
  Succinate <=> Fumarate. Quinone + Succinate <=> Hydroquinone + Fumarate (R02164, EC 1.3.5.1). Catalysed by succinate dehydrogenase flavoprotein subunit: BN341_9990; succinate dehydrogenase iron-sulfur subunit: BN341_9980; succinate dehydrogenase subunit C: BN341_10000.
  Fe-coproporphyrin III <=> Coproporphyrin III. Fe-coproporphyrin III + 2 H+ <=> Coproporphyrin III + Fe2+ (R11329, EC 4.99.1.9). Catalysed by protoporphyrin/coproporphyrin ferrochelatase: BN341_19560.
  Aminofructose 6-phosphate <=> Iminoerythrose 4-phosphate. Aminofructose 6-phosphate + D-Ribose 5-phosphate <=> Iminoerythrose 4-phosphate + Sedoheptulose 7-phosphate (R06590, EC 2.2.1.1). Catalysed by transketolase: BN341_6620.
  AMP <=> ADP. ATP + AMP <=> 2 ADP (R00127, EC 2.7.4.3). Catalysed by adenylate kinase: BN341_80.
  IMP <=> Xanthosine 5'-phosphate. IMP + NAD+ + H2O <=> Xanthosine 5'-phosphate + NADH + H+ (R01130, EC 1.1.1.205). Catalysed by IMP dehydrogenase: BN341_14730.
  Xanthosine 5'-phosphate <=> Xanthine. Xanthosine 5'-phosphate + Diphosphate <=> Xanthine + 5-Phospho-alpha-D-ribose 1-diphosphate (R02142, EC 2.4.2.22). Catalysed by xanthine phosphoribosyltransferase: BN341_17770.
  Xanthosine 5'-phosphate <=> Xanthosine. Xanthosine 5'-phosphate + H2O <=> Xanthosine + Orthophosphate (R02719, EC 3.1.3.5). Catalysed by 5'/3'-nucleotidase: BN341_16070.
  L-Asparagine <=> L-Aspartate. L-Asparagine + H2O <=> L-Aspartate + Ammonia (R00485, EC 3.5.1.1). Catalysed by L-asparaginase: BN341_4780, BN341_970.
  Ethanol <=> Acetaldehyde. Ethanol + NADP+ <=> Acetaldehyde + NADPH + H+ (R00746, EC 1.1.1.2). Catalysed by alcohol dehydrogenase (NADP+): BN341_10660, BN341_12080.
  5-Phosphoribosylamine <=> 5-Phospho-alpha-D-ribose 1-diphosphate. 5-Phosphoribosylamine + Diphosphate + L-Glutamate <=> L-Glutamine + 5-Phospho-alpha-D-ribose 1-diphosphate + H2O (R01072, EC 2.4.2.14). Catalysed by amidophosphoribosyltransferase: BN341_12460.
  L-Leucine <=> 4-Methyl-2-oxopentanoate. L-Leucine + 2-Oxoglutarate <=> 4-Methyl-2-oxopentanoate + L-Glutamate (R01090, EC 2.6.1.42). Catalysed by branched-chain amino acid aminotransferase: BN341_12760.
  beta-D-Glucose <=> beta-D-Glucose 6-phosphate. ATP + beta-D-Glucose <=> ADP + beta-D-Glucose 6-phosphate (R01600, EC 2.7.1.2). Catalysed by glucokinase: BN341_19370, BN341_19400.
  Apo-[acyl-carrier protein] <=> Acyl-carrier protein. CoA + Apo-[acyl-carrier protein] <=> Adenosine 3',5'-bisphosphate + Acyl-carrier protein (R01625, EC 2.7.8.7). Catalysed by holo-[acyl-carrier protein] synthase: BN341_18910.
  alpha-D-Glucose <=> alpha-D-Glucose 6-phosphate. ATP + alpha-D-Glucose <=> ADP + alpha-D-Glucose 6-phosphate (R01786, EC 2.7.1.2). Catalysed by glucokinase: BN341_19370, BN341_19400.
  5-Phosphoribosylamine <=> 5'-Phosphoribosylglycinamide. ATP + 5-Phosphoribosylamine + Glycine <=> ADP + Orthophosphate + 5'-Phosphoribosylglycinamide (R04144, EC 6.3.4.13). Catalysed by phosphoribosylamine---glycine ligase: BN341_13380.
  5'-Phosphoribosylglycinamide <=> 5'-Phosphoribosyl-N-formylglycinamide. 10-Formyltetrahydrofolate + 5'-Phosphoribosylglycinamide <=> Tetrahydrofolate + 5'-Phosphoribosyl-N-formylglycinamide (R04325, EC 2.1.2.2). Catalysed by phosphoribosylglycinamide formyltransferase 1: BN341_710, BN341_740.
  5'-Phosphoribosyl-N-formylglycinamide <=> 2-(Formamido)-N1-(5'-phosphoribosyl)acetamidine. ATP + 5'-Phosphoribosyl-N-formylglycinamide + L-Glutamine + H2O <=> ADP + Orthophosphate + 2-(Formamido)-N1-(5'-phosphoribosyl)acetamidine + L-Glutamate (R04463, EC 6.3.5.3). Catalysed by phosphoribosylformylglycinamidine synthase subunit PurL: BN341_4030.
  2-(Formamido)-N1-(5'-phosphoribosyl)acetamidine <=> Aminoimidazole ribotide. ATP + 2-(Formamido)-N1-(5'-phosphoribosyl)acetamidine <=> ADP + Orthophosphate + Aminoimidazole ribotide (R04208, EC 6.3.3.1). Catalysed by phosphoribosylformylglycinamidine cyclo-ligase: BN341_13980.
  1-(5'-Phosphoribosyl)-5-amino-4-(N-succinocarboxamide)-imidazole <=> 1-(5'-Phosphoribosyl)-5-amino-4-imidazolecarboxamide. 1-(5'-Phosphoribosyl)-5-amino-4-(N-succinocarboxamide)-imidazole <=> Fumarate + 1-(5'-Phosphoribosyl)-5-amino-4-imidazolecarboxamide (R04559, EC 4.3.2.2). Catalysed by adenylosuccinate lyase: BN341_16570.
  2-Octaprenyl-6-methoxy-1,4-benzoquinone <=> 2-Octaprenyl-3-methyl-6-methoxy-1,4-benzoquinone. 2-Octaprenyl-6-methoxy-1,4-benzoquinone + S-Adenosyl-L-methionine <=> 2-Octaprenyl-3-methyl-6-methoxy-1,4-benzoquinone + S-Adenosyl-L-homocysteine (R04990). Catalysed by demethylmenaquinone methyltransferase / 2-methoxy-6-polyprenyl-1,4-benzoquinol methylase: BN341_11950.
  UDP-glucose <=> D-Glucose 1-phosphate. UTP + D-Glucose 1-phosphate <=> Diphosphate + UDP-glucose (R00289, EC 2.7.7.9). Catalysed by UTP--glucose-1-phosphate uridylyltransferase: BN341_19030.

## Other genes on the map
  BN341_9570: hypothetical protein [K02439; EC 2.8.1.1]
  BN341_4740: Phosphate:acyl-ACP acyltransferase PlsX [K03621; EC 2.3.1.274]
  BN341_5010: N-carbamoylputrescine amidase (3.5.1.53) [K12251; EC 3.5.1.53]

## Modules complete in this genome
  Cysteine biosynthesis, serine => cysteine (M00021)
  Shikimate pathway, phosphoenolpyruvate + erythrose-4P => chorismate (M00022)
  Tryptophan biosynthesis, chorismate => tryptophan (M00023)
  Heme biosynthesis, plants and bacteria, glutamate => heme (M00121)
